One subsystem of Generated by homology with MetaCyc database (JunGeng/Microbiota-D3), a genome-scale metabolic model of Fusobacterium mortiferum ATCC 9817: 20 reactions and 21 genes.

1. lysinemdashtRNA ligase, EC 6.1.1.6
   ATP + L-lysine + LYS-tRNAs => AMP + Charged-LYS-tRNAs + diphosphate  (system)
   Genes: lysS

2. valinemdashtRNA ligase, EC 6.1.1.9
   ATP + L-valine + VAL-tRNAs => AMP + Charged-VAL-tRNAs + diphosphate  (system)
   Genes: C4N19_RS13115

3. histidinemdashtRNA ligase, EC 6.1.1.21
   ATP + L-histidine + HIS-tRNAs => AMP + Charged-HIS-tRNAs + diphosphate  (system)
   Genes: hisS

4. threoninemdashtRNA ligase, EC 6.1.1.3
   ATP + L-threonine + THR-tRNAs => AMP + Charged-THR-tRNAs + diphosphate  (system)
   Genes: thrS

5. glutamatemdashtRNA ligase;glutamyl-tRNAGlu synthetase, EC 6.1.1.17
   ATP + L-glutamate + GLT-tRNAs => AMP + Charged-GLT-tRNAs + diphosphate  (system)
   Genes: gltX

6. asparaginemdashtRNA ligase;asparaginyl-tRNA synthetase, EC 6.1.1.22
   L-asparagine + ASN-tRNAs + ATP => AMP + Charged-ASN-tRNAs + diphosphate  (system)
   Genes: asnS

7. methioninemdashtRNA ligase, EC 6.1.1.10
   ATP + ALA-tRNAs + L-methionine => AMP + Charged-MET-tRNAs + diphosphate  (system)
   Genes: metG

8. isoleucinemdashtRNA ligase, EC 6.1.1.5
   ATP + L-isoleucine + ILE-tRNAs => AMP + Charged-ILE-tRNAs + diphosphate  (system)
   Genes: ileS

9. tryptophanmdashtRNA ligase, EC 6.1.1.2
   ATP + L-tryptophan + TRP-tRNAs => AMP + Charged-TRP-tRNAs + diphosphate  (system)
   Genes: trpS

10. aspartyl-tRNAAsp synthetase;aspartatemdashtRNA ligase;aspartyl-tRNA synthetase, EC 6.1.1.12
   ASP-tRNAs + ATP + L-aspartate => AMP + Charged-ASP-tRNAs + diphosphate  (system)
   Genes: aspS

11. methioninemdashtRNA ligase, EC 6.1.1.10
   ATP + ALA-tRNAs + L-methionine => AMP + L-methionyl-tRNA(fMet) + diphosphate  (system)
   Genes: metG

12. alaninemdashtRNA ligase, EC 6.1.1.7
   ALA-tRNAs + ATP + L-alanine => AMP + Charged-ALA-tRNAs + diphosphate  (system)
   Genes: alaS

13. phenylalaninemdashtRNA ligase, EC 6.1.1.20
   ATP + L-phenylalanine + PHE-tRNAs => AMP + Charged-PHE-tRNAs + diphosphate  (system)
   Genes: pheS or pheT

14. leucinemdashtRNA ligase, EC 6.1.1.4
   ATP + L-leucine + LEU-tRNAs => AMP + Charged-LEU-tRNAs + diphosphate  (system)
   Genes: leuS

15. tyrosinemdashtRNA ligase, EC 6.1.1.1
   ATP + L-tyrosine + TYR-tRNAs => AMP + Charged-TYR-tRNAs + diphosphate  (system)
   Genes: tyrS

16. glycinemdashtRNA ligase, EC 6.1.1.14
   ATP + glycine + GLY-tRNAs => AMP + Charged-GLY-tRNAs + diphosphate  (system)
   Genes: glyQ or WP_005883027.1

17. L-serine:tRNASer ligase (AMP-forming);seryl-tRNAser synthetase, EC 6.1.1.11
   ATP + L-serine + SER-tRNAs => AMP + Charged-SER-tRNAs + diphosphate  (system)
   Genes: serS

18. cysteinemdashtRNA ligase, EC 6.1.1.16
   ATP + L-cysteine + CYS-tRNAs => AMP + Charged-CYS-tRNAs + diphosphate  (system)
   Genes: cysS

19. argininemdashtRNA ligase, EC 6.1.1.19
   L-arginine + ARG-tRNAs + ATP => AMP + Charged-ARG-tRNAs + diphosphate  (system)
   Genes: argS

20. prolinemdashtRNA ligase, EC 6.1.1.15
   ATP + L-proline + PRO-tRNAs => AMP + Charged-PRO-tRNAs + diphosphate  (system)
   Genes: C4N19_RS06170

Genes: lysS, C4N19_RS13115, hisS, thrS, gltX, asnS, metG, ileS, trpS, aspS, alaS, pheS, pheT, leuS, tyrS, glyQ, WP_005883027.1, serS, cysS, argS, C4N19_RS06170

Subsystem: tRNA charging